Pathway: Pyrimidine metabolism - Lacinutrix sp. WUR7
KEGG pathway lacw00240
Organism: Lacinutrix sp. WUR7 (Prokaryotes > Bacteria > Bacteroidota > Lacinutrix)
Projected from a reference pathway through KEGG orthologs, so not all of it need apply to this organism.
Only part of this genome's gene assignments is listed here.
Class: Metabolism > Nucleotide metabolism

Reactions:
- L-Glutamine => Carbamoyl phosphate. 2 ATP + L-Glutamine + HCO3- + H2O <=> 2 ADP + Orthophosphate + L-Glutamate + Carbamoyl phosphate (R00575, EC 6.3.5.5). Catalysed by carbamoyl-phosphate synthase large subunit: carB (FG167_11970); carbamoyl-phosphate synthase small subunit: carA (FG167_01785).
- Carbamoyl phosphate => N-Carbamoyl-L-aspartate. Carbamoyl phosphate + L-Aspartate <=> Orthophosphate + N-Carbamoyl-L-aspartate (R01397, EC 2.1.3.2). Catalysed by aspartate carbamoyltransferase catalytic subunit: FG167_14960.
- Orotidine 5'-phosphate => UMP. Orotidine 5'-phosphate <=> UMP + CO2 (R00965, EC 4.1.1.23). Catalysed by orotidine-5'-phosphate decarboxylase: pyrF (FG167_10380).
- UMP => Uridine. UMP + H2O <=> Uridine + Orthophosphate (R00963, EC 3.1.3.5). Catalysed by 5'/3'-nucleotidase: surE (FG167_02865).
- dUMP => Deoxyuridine. dUMP + H2O <=> Deoxyuridine + Orthophosphate (R02102, EC 3.1.3.5). Catalysed by 5'/3'-nucleotidase: surE.
- dTMP => Thymidine. dTMP + H2O <=> Thymidine + Orthophosphate (R01569, EC 3.1.3.5). Catalysed by 5'/3'-nucleotidase: surE.
- dTTP => dTMP. dTTP + H2O <=> dTMP + Diphosphate (R11323, EC 3.6.1.-). Catalysed by nucleoside triphosphate pyrophosphatase: maf (FG167_17010).
- UTP => UMP. UTP + H2O <=> UMP + Diphosphate (R00662, EC 3.6.1.-). Catalysed by nucleoside triphosphate pyrophosphatase: maf.
- CTP => CMP. CTP + H2O <=> CMP + Diphosphate (R00515, EC 3.6.1.-). Catalysed by nucleoside triphosphate pyrophosphatase: maf.
- CMP => Cytidine. CMP + H2O <=> Cytidine + Orthophosphate (R00511, EC 3.1.3.5). Catalysed by 5'/3'-nucleotidase: surE.
- dCMP => Deoxycytidine. dCMP + H2O <=> Deoxycytidine + Orthophosphate (R01664, EC 3.1.3.5). Catalysed by 5'/3'-nucleotidase: surE.
- Deoxycytidine => Deoxyuridine. Deoxycytidine + H2O <=> Deoxyuridine + Ammonia (R02485, EC 3.5.4.5). Catalysed by cytidine deaminase: cdd (FG167_09555).
- Cytidine => Uridine. Cytidine + H2O <=> Uridine + Ammonia (R01878, EC 3.5.4.5). Catalysed by cytidine deaminase: cdd.
- 3'-UMP => Uridine. 3'-UMP + H2O <=> Uridine + Orthophosphate (R01877, EC 3.1.3.6). Catalysed by 5'/3'-nucleotidase: surE.
- 3'-CMP => Cytidine. 3'-CMP + H2O <=> Cytidine + Orthophosphate (R02370, EC 3.1.3.6). Catalysed by 5'/3'-nucleotidase: surE.
